One subsystem of GCA_013009555.1 (dienerlab/2026_strain_course), a genome-scale metabolic model of an organism or community that the file does not name: 4 reactions and 1 gene.

1. 1D-myo-inositol-3-phosphate lyase (isomerizing), EC 5.5.1.4
   D-glucose-6-phosphate <=> Inositol 3-phosphate  (cytosol)
   Genes: CP046176_1_1441
   KEGG R07324; MetaNetX MNXR101575

2. 1D-myo-inositol-3-phosphate lyase (isomerizing), EC 5.5.1.4
   6-O-phosphonato-alpha-D-glucopyranose <=> Inositol 3-phosphate  (cytosol)
   Genes: CP046176_1_1441

3. 1D-myo-inositol-3-phosphate lyase (isomerizing), EC 5.5.1.4
   beta-D-Glucose 6-phosphate <=> Inositol 3-phosphate  (cytosol)
   Genes: CP046176_1_1441

4. myo-Inositol Synthesis, EC 5.5.1.4
   H2O + D-glucose-6-phosphate => Phosphate + L-Inositol  (cytosol)
   Genes: CP046176_1_1441

Subsystem: phosphatidylinositol biosynthesis I (bacteria)